# De Novo Triacylglycerol Biosynthesis TG(a-21:0/a-25:0/12:0) (SMP0038359, PW039263)

Organism: Homo sapiens
Category: Metabolic

## Description
A triglyceride (TG, triacylglycerol, TAG, or triacylglyceride) is an ester derived from glycerol and three fatty acids. Triglycerides are the main constituents of body fat in humans and other animals, as well as vegetable fat. They are also present in the blood to enable the bidirectional transference of adipose fat and blood glucose from the liver, and are a major component of human skin oils. (Wikipedia) De novo biosynthesis of triglycerides is also known as the phosphatidic acid pathway, and it is mainly associated with the liver and adipose tissue. All membrane-localized enzymes are coloured dark green in the image. First, dihydroxyacetone phosphate (or glycerone phosphate) from glycolysis is used by the cytosolic enzyme glycerol-3-phosphate dehydrogenase [NAD(+)] to synthesize sn-glycerol 3-phosphate. Second, the mitochondrial outer membrane enzyme glycerol-3-phosphate acyltransferase esterifies an acyl-group to the sn-1 position of sn-glycerol 3-phosphate to form 1-acyl-sn-glycerol 3-phosphate (lysophosphatidic acid or LPA). The next three steps are localized to the endoplasmic reticulum membrane. The enzyme 1-acyl-sn-glycerol-3-phosphate acyltransferase converts LPA into phosphatidic acid (1,2-diacyl-sn-glycerol 3-phosphate) by esterifying an acyl-group to the sn-2 position of the glycerol backbone. Next, magnesium-dependent phosphatidate phosphatase catalyzes the conversion of phosphatidic acid into diacylglycerol. Last, the enzyme diacylglycerol O-acyltransferase synthesizes triacylglycerol from diacylglycerol and a fatty acyl-CoA.

## Steps
1. NADH + Dihydroxyacetone phosphate + Hydrogen Ion => NAD + Glycerol 3-phosphate; catalysed by Glycerol-3-phosphate dehydrogenase [NAD(+)], cytoplasmic (GPD1)
2. Anteisoheneicosanoyl-CoA + Glycerol 3-phosphate => Coenzyme A + LPA(a-21:0/0:0); catalysed by Glycerol-3-phosphate acyltransferase 1, mitochondrial (GPAM)
3. Anteisopentacosanoyl-CoA + LPA(a-21:0/0:0) => Coenzyme A + PA(a-21:0/a-25:0); catalysed by 1-acyl-sn-glycerol-3-phosphate acyltransferase alpha (AGPAT1)
4. Water + PA(a-21:0/a-25:0) => DG(a-21:0/a-25:0/0:0) + Phosphate; catalysed by Phosphatidate phosphatase LPIN1 (LPIN1)
5. DG(a-21:0/a-25:0/0:0) + Lauroyl-CoA => Coenzyme A + TG(a-21:0/a-25:0/12:0); catalysed by Diacylglycerol O-acyltransferase 1 (DGAT1)

## Linked pathways
Glycolysis via Dihydroxyacetone phosphate

## Proteins
Glycerol-3-phosphate acyltransferase 1, mitochondrial (GPAM, Q9HCL2); Glycerol-3-phosphate dehydrogenase [NAD(+)], cytoplasmic (GPD1, P21695); 1-acyl-sn-glycerol-3-phosphate acyltransferase alpha (AGPAT1, Q99943); Diacylglycerol O-acyltransferase 1 (DGAT1, O75907); Phosphatidate phosphatase LPIN1 (LPIN1, Q14693)

## Metabolites
Anteisoheneicosanoyl-CoA; Anteisopentacosanoyl-CoA; Coenzyme A; DG(a-21:0/a-25:0/0:0); Dihydroxyacetone phosphate; Glycerol 3-phosphate; Hydrogen Ion; LPA(a-21:0/0:0); Lauroyl-CoA; NAD; NADH; PA(a-21:0/a-25:0); Phosphate; TG(a-21:0/a-25:0/12:0); Water

## References
PMID 18238778, PMID 21873652, PMID 16214399, PMID 8944226, PMID 24549054, PMID 7772607, PMID 14702039, PMID 17974005